Amino acids and related molecules in Bacteroides coprosuis DSM 18011
Subsystem of EMBL GEMs Bacteroides coprosuis DSM 18011, a genome-scale metabolic model of Bacteroides coprosuis DSM 18011. It holds 4 reactions and 2 genes.
The model file names no subsystems; reactions are grouped by the subsystem or pathway that their identifiers have in BiGG, VMH, KEGG or MetaCyc, so a group may be only a fragment of its pathway.

1. Imidazole glycerol 3 phosphate synthase, EC 2.4.2.-, 4.1.3.-, 4.3.2.
   L-Glutamine + 5-[(5-phospho-1-deoxyribulos-1-ylamino)methylideneamino]-1-(5-phosphoribosyl)imidazole-4-carboxamide → 5-Amino-1-(5-Phospho-D-ribosyl)imidazole-4-carboxamide + D-erythro-1-(Imidazol-4-yl)glycerol 3-phosphate + L-Glutamate + 2 H+  (cytosol)

2. Imidazolonepropionase, EC 3.5.2, 3.5.2.7
   H2O + 4-Imidazolone-5-propanoate → N-Formimidoyl-L-glutamate  (cytosol)
   Genes: WP_006744586.1

3. Ornithine carbamoyltransferase, EC 2.1.3.3
   Carbamoyl phosphate + L Ornithine ⇌ L-Citrulline + H+ + Phosphate  (cytosol)
   Genes: WP_006743966.1

4. 5 deoxyribos 5 ylhomocysteinase, EC 4.4.1.21
   H2O + S-Ribosyl-L-homocysteine → L-Homocysteine + D-Ribose  (cytosol)

Genes: WP_006744586.1, WP_006743966.1